871571.3 (emmamglass/ProbioticsAndWomensHealth): Tyrosine metabolism
Organism: Mobiluncus mulieris ATCC 35239
3 reactions and 1 gene.
The model file names no subsystems; reactions are grouped by the subsystem or pathway that their identifiers have in BiGG, VMH, KEGG or MetaCyc, so a group may be only a fragment of its pathway.
Identifiers like sti:Sthe_2803 are KEGG genes, often of other species, which seem to stand in for this genome's matching genes.

1. 5-Oxopent-3-ene-1,2,5-tricarboxylate carboxy-lyase, EC 4.1.1.68
   5-Carboxy-2-oxohept-3-enedioate + H+ → 2-Hydroxyhepta-2,4-dienedioate + CO2  (cytosol)
   Genes: sti:Sthe_2803

2. rxn02885, EC 5.3.2.M1, 5.3.3.-
   2-Oxohept-3-enedioate ⇌ 2-Hydroxyhepta-2,4-dienedioate  (cytosol)
   Genes: sti:Sthe_2803

3. 4-Hydroxyphenylpyruvate:oxygen oxidoreductase (decarboxylating), EC 1.2.3.13
   2 p-hydroxyphenylpyruvate + O2 → 2 4-Hydroxyphenylacetate + 2 CO2  (cytosol)